Pelagibacter_ubique_HTCC1062_SEED_model (yw595/SEED): Valine degradation
Organism: Candidatus Pelagibacter ubique HTCC1062
3 reactions and 4 genes.

- NAD + 3-Hydroxyisobutyrate ⇌ NADH + H+ + 3-Oxo-2-methylpropanoate in the cytosol. 3-Hydroxy-2-methylpropanoate:NAD+ oxidoreductase (EC 1.1.1.31), encoded by (peg.472) or (peg.925).
- NAD + CoA + 3-Oxo-2-methylpropanoate ⇌ NADH + CO2 + Propionyl-CoA in the cytosol. 2-Methyl-3-oxopropanoate:NAD+ oxidoreductase (CoA-propanoylating) (EC 1.2.1.27), encoded by peg.1201.
- H2O + Methacrylyl-CoA ⇌ (S)-3-Hydroxyisobutyryl-CoA in the cytosol. (S)-3-Hydroxyisobutyryl-CoA hydro-lyase (EC 4.2.1.17), encoded by (peg.300) or (peg.472).